# Metabolic pathways - Azospirillum oryzae (part 1 of 9)
KEGG pathway aoz01100
Organism: Azospirillum oryzae (Prokaryotes > Bacteria > Alphaproteobacteria > Azospirillum)
Genes are placed on KEGG's reference pathway by orthology. The organism may not use every step.
Only part of this genome's gene assignments is listed here.
Class: Pathway map

[Fatty acid biosynthesis, elongation (module M00083, complete in this genome)]
Step 1: Acetyl-[acyl-carrier protein] + Malonyl-[acyl-carrier protein] <=> Acetoacetyl-[acp]. Acetyl-[acyl-carrier protein] + Malonyl-[acyl-carrier protein] <=> Acetoacetyl-[acp] + CO2 + Acyl-carrier protein (R04355, EC 2.3.1.179). Catalysed by 3-oxoacyl-[acyl-carrier-protein] synthase II: fabF (HUE56_10705), fabF (HUE56_18490).
Step 2: Acetoacetyl-[acp] <=> (3R)-3-Hydroxybutanoyl-[acyl-carrier protein]. (3R)-3-Hydroxybutanoyl-[acyl-carrier protein] + NADP+ <=> Acetoacetyl-[acp] + NADPH + H+ (R04533, EC 1.1.1.100). Catalysed by 3-oxoacyl-[acyl-carrier protein] reductase: HUE56_03570, HUE56_04615, HUE56_06650, HUE56_07295, HUE56_17960, fabG (HUE56_18500), HUE56_24535.
Step 3: (3R)-3-Hydroxybutanoyl-[acyl-carrier protein] <=> But-2-enoyl-[acyl-carrier protein]. (3R)-3-Hydroxybutanoyl-[acyl-carrier protein] <=> But-2-enoyl-[acyl-carrier protein] + H2O (R04428, EC 4.2.1.59). Catalysed by 3-hydroxyacyl-[acyl-carrier-protein] dehydratase: fabZ (HUE56_18220).
Step 4: But-2-enoyl-[acyl-carrier protein] <=> Butyryl-[acp]. Butyryl-[acp] + NAD+ <=> But-2-enoyl-[acyl-carrier protein] + NADH + H+ (R04429, EC 1.3.1.9). Catalysed by enoyl-[acyl-carrier protein] reductase I: fabI (HUE56_13715), fabI (HUE56_19255); enoyl-[acyl-carrier protein] reductase II: HUE56_09820. Alternatively: Butyryl-[acp] + NADP+ <=> But-2-enoyl-[acyl-carrier protein] + NADPH + H+ (R04430, EC 1.3.1.10). Catalysed by enoyl-[acyl-carrier protein] reductase I: fabI.
Step 5: Butyryl-[acp] + Malonyl-[acyl-carrier protein] <=> 3-Oxohexanoyl-[acp]. Butyryl-[acp] + Malonyl-[acyl-carrier protein] <=> 3-Oxohexanoyl-[acp] + CO2 + Acyl-carrier protein (R04952, EC 2.3.1.179). Catalysed by 3-oxoacyl-[acyl-carrier-protein] synthase II: fabF.
Step 6: 3-Oxohexanoyl-[acp] <=> (3R)-3-Hydroxyhexanoyl-[acyl-carrier protein]. (3R)-3-Hydroxyhexanoyl-[acyl-carrier protein] + NADP+ <=> 3-Oxohexanoyl-[acp] + NADPH + H+ (R04953, EC 1.1.1.100). Catalysed by 3-oxoacyl-[acyl-carrier protein] reductase: HUE56_03570, HUE56_04615, HUE56_06650, HUE56_07295, HUE56_17960, fabG, HUE56_24535.
Step 7: (3R)-3-Hydroxyhexanoyl-[acyl-carrier protein] <=> trans-Hex-2-enoyl-[acp]. (3R)-3-Hydroxyhexanoyl-[acyl-carrier protein] <=> trans-Hex-2-enoyl-[acp] + H2O (R04954, EC 4.2.1.59). Catalysed by 3-hydroxyacyl-[acyl-carrier-protein] dehydratase: fabZ.
Step 8: trans-Hex-2-enoyl-[acp] <=> Hexanoyl-[acp]. Hexanoyl-[acp] + NAD+ <=> trans-Hex-2-enoyl-[acp] + NADH + H+ (R04955, EC 1.3.1.9). Catalysed by enoyl-[acyl-carrier protein] reductase I: fabI; enoyl-[acyl-carrier protein] reductase II: HUE56_09820. Alternatively: Hexanoyl-[acp] + NADP+ <=> trans-Hex-2-enoyl-[acp] + NADPH + H+ (R04956, EC 1.3.1.10). Catalysed by enoyl-[acyl-carrier protein] reductase I: fabI.
Step 9: Hexanoyl-[acp] + Malonyl-[acyl-carrier protein] <=> 3-Oxooctanoyl-[acp]. Hexanoyl-[acp] + Malonyl-[acyl-carrier protein] <=> 3-Oxooctanoyl-[acp] + CO2 + Acyl-carrier protein (R04957, EC 2.3.1.179). Catalysed by 3-oxoacyl-[acyl-carrier-protein] synthase II: fabF.
Step 10: 3-Oxooctanoyl-[acp] <=> (3R)-3-Hydroxyoctanoyl-[acyl-carrier protein]. (3R)-3-Hydroxyoctanoyl-[acyl-carrier protein] + NADP+ <=> 3-Oxooctanoyl-[acp] + NADPH + H+ (R04536, EC 1.1.1.100). Catalysed by 3-oxoacyl-[acyl-carrier protein] reductase: HUE56_03570, HUE56_04615, HUE56_06650, HUE56_07295, HUE56_17960, fabG, HUE56_24535.
Step 11: (3R)-3-Hydroxyoctanoyl-[acyl-carrier protein] <=> trans-Oct-2-enoyl-[acp]. (3R)-3-Hydroxyoctanoyl-[acyl-carrier protein] <=> trans-Oct-2-enoyl-[acp] + H2O (R04537, EC 4.2.1.59). Catalysed by 3-hydroxyacyl-[acyl-carrier-protein] dehydratase: fabZ.
Step 12: trans-Oct-2-enoyl-[acp] <=> Octanoyl-[acp]. Octanoyl-[acp] + NAD+ <=> trans-Oct-2-enoyl-[acp] + NADH + H+ (R04958, EC 1.3.1.9). Catalysed by enoyl-[acyl-carrier protein] reductase I: fabI; enoyl-[acyl-carrier protein] reductase II: HUE56_09820. Alternatively: Octanoyl-[acp] + NADP+ <=> trans-Oct-2-enoyl-[acp] + NADPH + H+ (R04959, EC 1.3.1.10). Catalysed by enoyl-[acyl-carrier protein] reductase I: fabI.
Step 13: Octanoyl-[acp] + Malonyl-[acyl-carrier protein] <=> 3-Oxodecanoyl-[acp]. Octanoyl-[acp] + Malonyl-[acyl-carrier protein] <=> 3-Oxodecanoyl-[acp] + CO2 + Acyl-carrier protein (R04960, EC 2.3.1.179). Catalysed by 3-oxoacyl-[acyl-carrier-protein] synthase II: fabF.
Step 14: 3-Oxodecanoyl-[acp] <=> (3R)-3-Hydroxydecanoyl-[acyl-carrier protein]. (3R)-3-Hydroxydecanoyl-[acyl-carrier protein] + NADP+ <=> 3-Oxodecanoyl-[acp] + NADPH (R04534, EC 1.1.1.100). Catalysed by 3-oxoacyl-[acyl-carrier protein] reductase: HUE56_03570, HUE56_04615, HUE56_06650, HUE56_07295, HUE56_17960, fabG, HUE56_24535.
Step 15: (3R)-3-Hydroxydecanoyl-[acyl-carrier protein] <=> trans-Dec-2-enoyl-[acp]. (3R)-3-Hydroxydecanoyl-[acyl-carrier protein] <=> trans-Dec-2-enoyl-[acp] + H2O (R04535, EC 4.2.1.59). Catalysed by 3-hydroxyacyl-[acyl-carrier-protein] dehydratase: fabZ.
Step 16: trans-Dec-2-enoyl-[acp] <=> Decanoyl-[acp]. Decanoyl-[acp] + NAD+ <=> trans-Dec-2-enoyl-[acp] + NADH + H+ (R04961, EC 1.3.1.9). Catalysed by enoyl-[acyl-carrier protein] reductase I: fabI; enoyl-[acyl-carrier protein] reductase II: HUE56_09820. Alternatively: Decanoyl-[acp] + NADP+ <=> trans-Dec-2-enoyl-[acp] + NADPH + H+ (R04962, EC 1.3.1.10). Catalysed by enoyl-[acyl-carrier protein] reductase I: fabI.
Step 17: Decanoyl-[acp] + Malonyl-[acyl-carrier protein] <=> 3-Oxododecanoyl-[acp]. Decanoyl-[acp] + Malonyl-[acyl-carrier protein] <=> 3-Oxododecanoyl-[acp] + CO2 + Acyl-carrier protein (R04963, EC 2.3.1.179). Catalysed by 3-oxoacyl-[acyl-carrier-protein] synthase II: fabF.
Step 18: 3-Oxododecanoyl-[acp] <=> (3R)-3-Hydroxydodecanoyl-[acyl-carrier protein]. (3R)-3-Hydroxydodecanoyl-[acyl-carrier protein] + NADP+ <=> 3-Oxododecanoyl-[acp] + NADPH + H+ (R04964, EC 1.1.1.100). Catalysed by 3-oxoacyl-[acyl-carrier protein] reductase: HUE56_03570, HUE56_04615, HUE56_06650, HUE56_07295, HUE56_17960, fabG, HUE56_24535.
Step 19: (3R)-3-Hydroxydodecanoyl-[acyl-carrier protein] <=> trans-Dodec-2-enoyl-[acp]. (3R)-3-Hydroxydodecanoyl-[acyl-carrier protein] <=> trans-Dodec-2-enoyl-[acp] + H2O (R04965, EC 4.2.1.59). Catalysed by 3-hydroxyacyl-[acyl-carrier-protein] dehydratase: fabZ.
Step 20: trans-Dodec-2-enoyl-[acp] <=> Dodecanoyl-[acyl-carrier protein]. Dodecanoyl-[acyl-carrier protein] + NAD+ <=> trans-Dodec-2-enoyl-[acp] + NADH + H+ (R04724, EC 1.3.1.9). Catalysed by enoyl-[acyl-carrier protein] reductase I: fabI; enoyl-[acyl-carrier protein] reductase II: HUE56_09820. Alternatively: Dodecanoyl-[acyl-carrier protein] + NADP+ <=> trans-Dodec-2-enoyl-[acp] + NADPH + H+ (R04725, EC 1.3.1.10). Catalysed by enoyl-[acyl-carrier protein] reductase I: fabI.
Step 21: Dodecanoyl-[acyl-carrier protein] + Malonyl-[acyl-carrier protein] <=> 3-Oxotetradecanoyl-[acp]. Dodecanoyl-[acyl-carrier protein] + Malonyl-[acyl-carrier protein] <=> 3-Oxotetradecanoyl-[acp] + CO2 + Acyl-carrier protein (R04726, EC 2.3.1.179). Catalysed by 3-oxoacyl-[acyl-carrier-protein] synthase II: fabF.
Step 22: 3-Oxotetradecanoyl-[acp] <=> (3R)-3-Hydroxytetradecanoyl-[acyl-carrier protein]. (3R)-3-Hydroxytetradecanoyl-[acyl-carrier protein] + NADP+ <=> 3-Oxotetradecanoyl-[acp] + NADPH + H+ (R04566, EC 1.1.1.100). Catalysed by 3-oxoacyl-[acyl-carrier protein] reductase: HUE56_03570, HUE56_04615, HUE56_06650, HUE56_07295, HUE56_17960, fabG, HUE56_24535.
Step 23: (3R)-3-Hydroxytetradecanoyl-[acyl-carrier protein] <=> trans-Tetradec-2-enoyl-[acp]. (3R)-3-Hydroxytetradecanoyl-[acyl-carrier protein] <=> trans-Tetradec-2-enoyl-[acp] + H2O (R04568, EC 4.2.1.59). Catalysed by 3-hydroxyacyl-[acyl-carrier-protein] dehydratase: fabZ.
Step 24: trans-Tetradec-2-enoyl-[acp] <=> Tetradecanoyl-[acp]. Tetradecanoyl-[acp] + NAD+ <=> trans-Tetradec-2-enoyl-[acp] + NADH + H+ (R04966, EC 1.3.1.9). Catalysed by enoyl-[acyl-carrier protein] reductase I: fabI; enoyl-[acyl-carrier protein] reductase II: HUE56_09820. Alternatively: Tetradecanoyl-[acp] + NADP+ <=> trans-Tetradec-2-enoyl-[acp] + NADPH + H+ (R04967, EC 1.3.1.10). Catalysed by enoyl-[acyl-carrier protein] reductase I: fabI.
Step 25: Tetradecanoyl-[acp] + Malonyl-[acyl-carrier protein] <=> 3-Oxohexadecanoyl-[acp]. Tetradecanoyl-[acp] + Malonyl-[acyl-carrier protein] <=> 3-Oxohexadecanoyl-[acp] + CO2 + Acyl-carrier protein (R04968, EC 2.3.1.179). Catalysed by 3-oxoacyl-[acyl-carrier-protein] synthase II: fabF.
Step 26: 3-Oxohexadecanoyl-[acp] <=> (3R)-3-Hydroxypalmitoyl-[acyl-carrier protein]. (3R)-3-Hydroxypalmitoyl-[acyl-carrier protein] + NADP+ <=> 3-Oxohexadecanoyl-[acp] + NADPH + H+ (R04543, EC 1.1.1.100). Catalysed by 3-oxoacyl-[acyl-carrier protein] reductase: HUE56_03570, HUE56_04615, HUE56_06650, HUE56_07295, HUE56_17960, fabG, HUE56_24535.
Step 27: (3R)-3-Hydroxypalmitoyl-[acyl-carrier protein] <=> trans-Hexadec-2-enoyl-[acp]. (3R)-3-Hydroxypalmitoyl-[acyl-carrier protein] <=> trans-Hexadec-2-enoyl-[acp] + H2O (R04544, EC 4.2.1.59). Catalysed by 3-hydroxyacyl-[acyl-carrier-protein] dehydratase: fabZ.
Step 28: trans-Hexadec-2-enoyl-[acp] <=> Hexadecanoyl-[acp]. Hexadecanoyl-[acp] + NAD+ <=> trans-Hexadec-2-enoyl-[acp] + NADH + H+ (R04969, EC 1.3.1.9). Catalysed by enoyl-[acyl-carrier protein] reductase I: fabI; enoyl-[acyl-carrier protein] reductase II: HUE56_09820. Alternatively: Hexadecanoyl-[acp] + NADP+ <=> trans-Hexadec-2-enoyl-[acp] + NADPH + H+ (R04970, EC 1.3.1.10). Catalysed by enoyl-[acyl-carrier protein] reductase I: fabI.

[beta-Oxidation (module M00087, complete in this genome)]
Step 1: Palmitoyl-CoA <=> trans-Hexadec-2-enoyl-CoA. Palmitoyl-CoA + FAD <=> trans-Hexadec-2-enoyl-CoA + FADH2 (R01279, EC 1.3.8.7). Catalysed by acyl-CoA dehydrogenase: HUE56_23905.
Step 2: trans-Hexadec-2-enoyl-CoA <=> (S)-3-Hydroxyhexadecanoyl-CoA. (S)-3-Hydroxyhexadecanoyl-CoA <=> trans-Hexadec-2-enoyl-CoA + H2O (R04738, EC 4.2.1.17). Catalysed by enoyl-CoA hydratase: HUE56_09420.
Step 3: (S)-3-Hydroxyhexadecanoyl-CoA <=> 3-Oxopalmitoyl-CoA. (S)-3-Hydroxyhexadecanoyl-CoA + NAD+ <=> 3-Oxopalmitoyl-CoA + NADH + H+ (R04737, EC 1.1.1.35). Catalysed by 3-hydroxyacyl-CoA dehydrogenase: HUE56_01235, HUE56_28305.
Step 4: 3-Oxopalmitoyl-CoA <=> Tetradecanoyl-CoA + Acetyl-CoA. Tetradecanoyl-CoA + Acetyl-CoA <=> CoA + 3-Oxopalmitoyl-CoA (R03991, EC 2.3.1.16). Catalysed by acetyl-CoA acyltransferase: HUE56_01240.
Step 5: Tetradecanoyl-CoA <=> trans-Tetradec-2-enoyl-CoA. Tetradecanoyl-CoA + FAD <=> trans-Tetradec-2-enoyl-CoA + FADH2 (R03990, EC 1.3.8.7). Catalysed by acyl-CoA dehydrogenase: HUE56_23905.
Step 6: trans-Tetradec-2-enoyl-CoA <=> (S)-3-Hydroxytetradecanoyl-CoA. (S)-3-Hydroxytetradecanoyl-CoA <=> trans-Tetradec-2-enoyl-CoA + H2O (R04740, EC 4.2.1.17). Catalysed by enoyl-CoA hydratase: HUE56_09420.
Step 7: (S)-3-Hydroxytetradecanoyl-CoA <=> 3-Oxotetradecanoyl-CoA. (S)-3-Hydroxytetradecanoyl-CoA + NAD+ <=> 3-Oxotetradecanoyl-CoA + NADH (R04739, EC 1.1.1.35). Catalysed by 3-hydroxyacyl-CoA dehydrogenase: HUE56_01235, HUE56_28305.
Step 8: 3-Oxotetradecanoyl-CoA <=> Lauroyl-CoA + Acetyl-CoA. Lauroyl-CoA + Acetyl-CoA <=> CoA + 3-Oxotetradecanoyl-CoA (R03858, EC 2.3.1.16). Catalysed by acetyl-CoA acyltransferase: HUE56_01240.
Step 9: Lauroyl-CoA <=> 2-trans-Dodecenoyl-CoA. Lauroyl-CoA + FAD <=> 2-trans-Dodecenoyl-CoA + FADH2 (R03857, EC 1.3.8.7). Catalysed by acyl-CoA dehydrogenase: HUE56_23905.
Step 10: 2-trans-Dodecenoyl-CoA <=> (S)-3-Hydroxydodecanoyl-CoA. (S)-3-Hydroxydodecanoyl-CoA <=> 2-trans-Dodecenoyl-CoA + H2O (R04170, EC 4.2.1.17). Catalysed by enoyl-CoA hydratase: HUE56_09420.
Step 11: (S)-3-Hydroxydodecanoyl-CoA <=> 3-Oxododecanoyl-CoA. (S)-3-Hydroxydodecanoyl-CoA + NAD+ <=> 3-Oxododecanoyl-CoA + NADH + H+ (R04741, EC 1.1.1.35). Catalysed by 3-hydroxyacyl-CoA dehydrogenase: HUE56_01235, HUE56_28305.
Step 12: 3-Oxododecanoyl-CoA <=> Decanoyl-CoA + Acetyl-CoA. Decanoyl-CoA + Acetyl-CoA <=> CoA + 3-Oxododecanoyl-CoA (R04742, EC 2.3.1.16). Catalysed by acetyl-CoA acyltransferase: HUE56_01240.
Step 13: Decanoyl-CoA <=> trans-Dec-2-enoyl-CoA. Decanoyl-CoA + FAD <=> trans-Dec-2-enoyl-CoA + FADH2 (R04754, EC 1.3.8.7). Catalysed by acyl-CoA dehydrogenase: HUE56_23905.
Step 14: trans-Dec-2-enoyl-CoA <=> (S)-Hydroxydecanoyl-CoA. (S)-Hydroxydecanoyl-CoA <=> trans-Dec-2-enoyl-CoA + H2O (R04744, EC 4.2.1.17). Catalysed by enoyl-CoA hydratase: HUE56_09420.
Step 15: (S)-Hydroxydecanoyl-CoA <=> 3-Oxodecanoyl-CoA. (S)-Hydroxydecanoyl-CoA + NAD+ <=> 3-Oxodecanoyl-CoA + NADH + H+ (R04743, EC 1.1.1.35). Catalysed by 3-hydroxyacyl-CoA dehydrogenase: HUE56_01235, HUE56_28305.
Step 16: 3-Oxodecanoyl-CoA <=> Octanoyl-CoA + Acetyl-CoA. Octanoyl-CoA + Acetyl-CoA <=> CoA + 3-Oxodecanoyl-CoA (R03778, EC 2.3.1.16). Catalysed by acetyl-CoA acyltransferase: HUE56_01240.
Step 17: Octanoyl-CoA <=> trans-Oct-2-enoyl-CoA. Octanoyl-CoA + FAD <=> trans-Oct-2-enoyl-CoA + FADH2 (R03777, EC 1.3.8.7). Catalysed by acyl-CoA dehydrogenase: HUE56_23905.
Step 18: trans-Oct-2-enoyl-CoA <=> (S)-3-Hydroxyoctanoyl-CoA. (S)-3-Hydroxyoctanoyl-CoA <=> trans-Oct-2-enoyl-CoA + H2O (R04746, EC 4.2.1.17). Catalysed by enoyl-CoA hydratase: HUE56_09420.
Step 19: (S)-3-Hydroxyoctanoyl-CoA <=> 3-Oxooctanoyl-CoA. (S)-3-Hydroxyoctanoyl-CoA + NAD+ <=> 3-Oxooctanoyl-CoA + NADH + H+ (R04745, EC 1.1.1.35). Catalysed by 3-hydroxyacyl-CoA dehydrogenase: HUE56_01235, HUE56_28305.
Step 20: 3-Oxooctanoyl-CoA <=> Hexanoyl-CoA + Acetyl-CoA. Hexanoyl-CoA + Acetyl-CoA <=> CoA + 3-Oxooctanoyl-CoA (R04747, EC 2.3.1.16). Catalysed by acetyl-CoA acyltransferase: HUE56_01240.
Step 21: Hexanoyl-CoA <=> trans-Hex-2-enoyl-CoA. Hexanoyl-CoA + FAD <=> trans-Hex-2-enoyl-CoA + FADH2 (R04751, EC 1.3.8.1, 1.3.8.7). Catalysed by butyryl-CoA dehydrogenase: HUE56_26085, HUE56_26865; acyl-CoA dehydrogenase: HUE56_23905.
Step 22: trans-Hex-2-enoyl-CoA <=> (S)-Hydroxyhexanoyl-CoA. (S)-Hydroxyhexanoyl-CoA <=> trans-Hex-2-enoyl-CoA + H2O (R04749, EC 4.2.1.17). Catalysed by enoyl-CoA hydratase: HUE56_09420.
Step 23: (S)-Hydroxyhexanoyl-CoA <=> 3-Oxohexanoyl-CoA. (S)-Hydroxyhexanoyl-CoA + NAD+ <=> 3-Oxohexanoyl-CoA + NADH + H+ (R04748, EC 1.1.1.35). Catalysed by 3-hydroxyacyl-CoA dehydrogenase: HUE56_01235, HUE56_28305.
Step 24: 3-Oxohexanoyl-CoA <=> Butanoyl-CoA + Acetyl-CoA. Acetyl-CoA + Butanoyl-CoA <=> CoA + 3-Oxohexanoyl-CoA (R01177, EC 2.3.1.16, 2.3.1.9). Catalysed by acetyl-CoA C-acetyltransferase: HUE56_02380, HUE56_03245, HUE56_08355, HUE56_13075, HUE56_26860, HUE56_28340; acetyl-CoA acyltransferase: HUE56_01240.
Step 25: Butanoyl-CoA <=> Crotonoyl-CoA. Butanoyl-CoA + FAD <=> FADH2 + Crotonoyl-CoA (R01175, EC 1.3.8.1, 1.3.8.7). Catalysed by butyryl-CoA dehydrogenase: HUE56_26085, HUE56_26865; acyl-CoA dehydrogenase: HUE56_23905.
Step 26: Crotonoyl-CoA <=> (S)-3-Hydroxybutanoyl-CoA. (S)-3-Hydroxybutanoyl-CoA <=> Crotonoyl-CoA + H2O (R03026, EC 4.2.1.17). Catalysed by enoyl-CoA hydratase: HUE56_09420.
Step 27: (S)-3-Hydroxybutanoyl-CoA <=> Acetoacetyl-CoA. (S)-3-Hydroxybutanoyl-CoA + NAD+ <=> Acetoacetyl-CoA + NADH + H+ (R01975, EC 1.1.1.35). Catalysed by 3-hydroxyacyl-CoA dehydrogenase: HUE56_01235, HUE56_28305.
Step 28: Acetoacetyl-CoA <=> Acetyl-CoA. 2 Acetyl-CoA <=> CoA + Acetoacetyl-CoA (R00238, EC 2.3.1.16, 2.3.1.9). Catalysed by acetyl-CoA C-acetyltransferase: HUE56_02380, HUE56_03245, HUE56_08355, HUE56_13075, HUE56_26860, HUE56_28340; acetyl-CoA acyltransferase: HUE56_01240.

[Citrate cycle (TCA cycle, Krebs cycle) (module M00009, complete in this genome)]
Step 1: Acetyl-CoA + Oxaloacetate <=> Citrate. Citrate + CoA <=> Acetyl-CoA + H2O + Oxaloacetate (R00351, EC 2.3.3.1). Catalysed by citrate synthase: HUE56_07745, gltA (HUE56_18175), gltA (HUE56_22405).
Step 2: Citrate <=> Isocitrate. Citrate <=> cis-Aconitate + H2O (R01325, EC 4.2.1.3). Catalysed by aconitate hydratase: acnA (HUE56_12445); aconitate hydratase 2 / 2-methylisocitrate dehydratase: acnB (HUE56_03590). Then: Isocitrate <=> cis-Aconitate + H2O (R01900, EC 4.2.1.3). Catalysed by aconitate hydratase: acnA; aconitate hydratase 2 / 2-methylisocitrate dehydratase: acnB. Alternatively: Citrate <=> Isocitrate (R01324, EC 4.2.1.3). Catalysed by aconitate hydratase: acnA; aconitate hydratase 2 / 2-methylisocitrate dehydratase: acnB.
Step 3: Isocitrate <=> 2-Oxoglutarate. Isocitrate + NADP+ <=> Oxalosuccinate + NADPH + H+ (R01899, EC 1.1.1.42). Catalysed by isocitrate dehydrogenase: HUE56_18540, HUE56_18575. Then: Oxalosuccinate <=> 2-Oxoglutarate + CO2 (R00268, EC 1.1.1.42). Catalysed by isocitrate dehydrogenase: HUE56_18540, HUE56_18575. Alternatively: Isocitrate + NADP+ <=> 2-Oxoglutarate + CO2 + NADPH + H+ (R00267, EC 1.1.1.42). Catalysed by isocitrate dehydrogenase: HUE56_18540, HUE56_18575.
Step 4: 2-Oxoglutarate + Enzyme N6-(lipoyl)lysine => [Dihydrolipoyllysine-residue succinyltransferase] S-succinyldihydrolipoyllysine. 2-Oxoglutarate + Thiamin diphosphate <=> 3-Carboxy-1-hydroxypropyl-ThPP + CO2 (R00621, EC 1.2.4.2). Catalysed by 2-oxoglutarate dehydrogenase E1 component: HUE56_11825. Then: 3-Carboxy-1-hydroxypropyl-ThPP + Enzyme N6-(lipoyl)lysine <=> [Dihydrolipoyllysine-residue succinyltransferase] S-succinyldihydrolipoyllysine + Thiamin diphosphate (R03316, EC 1.2.4.2). Catalysed by 2-oxoglutarate dehydrogenase E1 component: HUE56_11825. Alternatively: 2-Oxoglutarate + Enzyme N6-(lipoyl)lysine <=> [Dihydrolipoyllysine-residue succinyltransferase] S-succinyldihydrolipoyllysine + CO2 (R01700, EC 1.2.4.2). Catalysed by 2-oxoglutarate dehydrogenase E1 component: HUE56_11825.
Step 5: [Dihydrolipoyllysine-residue succinyltransferase] S-succinyldihydrolipoyllysine => Succinyl-CoA + Enzyme N6-(dihydrolipoyl)lysine. Succinyl-CoA + Enzyme N6-(dihydrolipoyl)lysine <=> CoA + [Dihydrolipoyllysine-residue succinyltransferase] S-succinyldihydrolipoyllysine (R02570, EC 2.3.1.61). Catalysed by 2-oxoglutarate dehydrogenase E2 component (dihydrolipoamide succinyltransferase): odhB (HUE56_11820).
Step 6: Enzyme N6-(dihydrolipoyl)lysine <=> Enzyme N6-(lipoyl)lysine. Enzyme N6-(dihydrolipoyl)lysine + NAD+ <=> Enzyme N6-(lipoyl)lysine + NADH + H+ (R07618, EC 1.8.1.4). Catalysed by dihydrolipoyl dehydrogenase: HUE56_12080, lpdA (HUE56_16970).
Step 7: Succinyl-CoA <=> Succinate. ATP + Succinate + CoA <=> ADP + Orthophosphate + Succinyl-CoA (R00405, EC 6.2.1.5). Catalysed by succinyl-CoA synthetase alpha subunit: sucD (HUE56_11830), sucD (HUE56_27325); succinyl-CoA synthetase beta subunit: sucC (HUE56_11835), sucC (HUE56_27320). Alternatively: Succinyl-CoA + Acetate <=> Acetyl-CoA + Succinate (R10343, EC 2.8.3.18). Catalysed by succinyl-CoA:acetate CoA-transferase: HUE56_05115.
Step 8: Succinate <=> Fumarate. Quinone + Succinate <=> Hydroquinone + Fumarate (R02164, EC 1.3.5.1). Catalysed by succinate dehydrogenase flavoprotein subunit: HUE56_11135, HUE56_26080; succinate dehydrogenase iron-sulfur subunit: HUE56_11140; succinate dehydrogenase cytochrome b subunit: sdhC (HUE56_11125); succinate dehydrogenase membrane anchor subunit: sdhD (HUE56_11130).
Step 9: Fumarate <=> (S)-Malate. (S)-Malate <=> Fumarate + H2O (R01082, EC 4.2.1.2). Catalysed by fumarate hydratase, class I: HUE56_28700; fumarate hydratase, class II: fumC (HUE56_15755).
Step 10: (S)-Malate <=> Oxaloacetate. (S)-Malate + NAD+ <=> Oxaloacetate + NADH + H+ (R00342, EC 1.1.1.37). Catalysed by malate dehydrogenase: mdh (HUE56_11840).

[De novo purine biosynthesis, PRPP + glutamine => IMP (module M00048, complete in this genome)]
Step 1: 5-Phospho-alpha-D-ribose 1-diphosphate + L-Glutamine <=> 5-Phosphoribosylamine. 5-Phosphoribosylamine + Diphosphate + L-Glutamate <=> L-Glutamine + 5-Phospho-alpha-D-ribose 1-diphosphate + H2O (R01072, EC 2.4.2.14). Catalysed by amidophosphoribosyltransferase: HUE56_18655.
Step 2: 5-Phosphoribosylamine <=> 5'-Phosphoribosylglycinamide. ATP + 5-Phosphoribosylamine + Glycine <=> ADP + Orthophosphate + 5'-Phosphoribosylglycinamide (R04144, EC 6.3.4.13). Catalysed by phosphoribosylamine---glycine ligase: purD (HUE56_14470).
Step 3: 5'-Phosphoribosylglycinamide <=> 5'-Phosphoribosyl-N-formylglycinamide. 10-Formyltetrahydrofolate + 5'-Phosphoribosylglycinamide <=> Tetrahydrofolate + 5'-Phosphoribosyl-N-formylglycinamide (R04325, EC 2.1.2.2). Catalysed by phosphoribosylglycinamide formyltransferase 1: HUE56_17990. Alternatively: Formate + ATP + 5'-Phosphoribosylglycinamide <=> ADP + Orthophosphate + 5'-Phosphoribosyl-N-formylglycinamide (R06974, EC 6.3.1.21). Catalysed by phosphoribosylglycinamide formyltransferase 2: purT (HUE56_02365).
Step 4: 5'-Phosphoribosyl-N-formylglycinamide <=> 2-(Formamido)-N1-(5'-phosphoribosyl)acetamidine. ATP + 5'-Phosphoribosyl-N-formylglycinamide + L-Glutamine + H2O <=> ADP + Orthophosphate + 2-(Formamido)-N1-(5'-phosphoribosyl)acetamidine + L-Glutamate (R04463, EC 6.3.5.3). Catalysed by phosphoribosylformylglycinamidine synthase subunit PurS: purS (HUE56_20595); phosphoribosylformylglycinamidine synthase subunit PurQ / glutaminase: purQ (HUE56_13200); phosphoribosylformylglycinamidine synthase subunit PurL: purL (HUE56_13205).
Step 5: 2-(Formamido)-N1-(5'-phosphoribosyl)acetamidine <=> Aminoimidazole ribotide. ATP + 2-(Formamido)-N1-(5'-phosphoribosyl)acetamidine <=> ADP + Orthophosphate + Aminoimidazole ribotide (R04208, EC 6.3.3.1). Catalysed by phosphoribosylformylglycinamidine cyclo-ligase: HUE56_17985.
Step 6: Aminoimidazole ribotide <=> 5-Carboxyamino-1-(5-phospho-D-ribosyl)imidazole. ATP + Aminoimidazole ribotide + HCO3- <=> ADP + Orthophosphate + 5-Carboxyamino-1-(5-phospho-D-ribosyl)imidazole (R07404, EC 6.3.4.18). Catalysed by 5-(carboxyamino)imidazole ribonucleotide synthase: HUE56_15790.
Step 7: 5-Carboxyamino-1-(5-phospho-D-ribosyl)imidazole <=> 1-(5-Phospho-D-ribosyl)-5-amino-4-imidazolecarboxylate (R07405, EC 5.4.99.18). Catalysed by 5-(carboxyamino)imidazole ribonucleotide mutase: purE (HUE56_15795).
Step 8: 1-(5-Phospho-D-ribosyl)-5-amino-4-imidazolecarboxylate <=> 1-(5'-Phosphoribosyl)-5-amino-4-(N-succinocarboxamide)-imidazole. ATP + 1-(5-Phospho-D-ribosyl)-5-amino-4-imidazolecarboxylate + L-Aspartate <=> ADP + Orthophosphate + 1-(5'-Phosphoribosyl)-5-amino-4-(N-succinocarboxamide)-imidazole (R04591, EC 6.3.2.6). Catalysed by phosphoribosylaminoimidazole-succinocarboxamide synthase: HUE56_05490, HUE56_20600.
Step 9: 1-(5'-Phosphoribosyl)-5-amino-4-(N-succinocarboxamide)-imidazole <=> 1-(5'-Phosphoribosyl)-5-amino-4-imidazolecarboxamide. 1-(5'-Phosphoribosyl)-5-amino-4-(N-succinocarboxamide)-imidazole <=> Fumarate + 1-(5'-Phosphoribosyl)-5-amino-4-imidazolecarboxamide (R04559, EC 4.3.2.2). Catalysed by adenylosuccinate lyase: HUE56_20445.
Step 10: 1-(5'-Phosphoribosyl)-5-amino-4-imidazolecarboxamide <=> 1-(5'-Phosphoribosyl)-5-formamido-4-imidazolecarboxamide. 10-Formyltetrahydrofolate + 1-(5'-Phosphoribosyl)-5-amino-4-imidazolecarboxamide <=> Tetrahydrofolate + 1-(5'-Phosphoribosyl)-5-formamido-4-imidazolecarboxamide (R04560, EC 2.1.2.3). Catalysed by phosphoribosylaminoimidazolecarboxamide formyltransferase / IMP cyclohydrolase: purH (HUE56_11435).
Step 11: 1-(5'-Phosphoribosyl)-5-formamido-4-imidazolecarboxamide <=> IMP. IMP + H2O <=> 1-(5'-Phosphoribosyl)-5-formamido-4-imidazolecarboxamide (R01127, EC 3.5.4.10). Catalysed by phosphoribosylaminoimidazolecarboxamide formyltransferase / IMP cyclohydrolase: purH.

[Valine/isoleucine biosynthesis, pyruvate => valine / 2-oxobutanoate => isoleucine (module M00019, complete in this genome)]
Step 1: Pyruvate <=> (S)-2-Acetolactate. (S)-2-Acetolactate + CO2 <=> 2 Pyruvate (R00226, EC 2.2.1.6). Catalysed by acetolactate synthase I/II/III large subunit: HUE56_02040, HUE56_13740, HUE56_25760; acetolactate synthase I/III small subunit: ilvN (HUE56_13745).
Step 2: (S)-2-Acetolactate <=> 3-Hydroxy-3-methyl-2-oxobutanoic acid (R05071, EC 1.1.1.86). Catalysed by ketol-acid reductoisomerase: ilvC (HUE56_13760).
Step 3: 3-Hydroxy-3-methyl-2-oxobutanoic acid => (R)-2,3-Dihydroxy-3-methylbutanoate. (R)-2,3-Dihydroxy-3-methylbutanoate + NADP+ <=> 3-Hydroxy-3-methyl-2-oxobutanoic acid + NADPH + H+ (R04440, EC 1.1.1.86). Catalysed by ketol-acid reductoisomerase: ilvC.
- Alternative to steps 2-3: (S)-2-Acetolactate => (R)-2,3-Dihydroxy-3-methylbutanoate. (R)-2,3-Dihydroxy-3-methylbutanoate + NADP+ <=> (S)-2-Acetolactate + NADPH + H+ (R04439, EC 1.1.1.86). Catalysed by ketol-acid reductoisomerase: ilvC.
Step 4: (R)-2,3-Dihydroxy-3-methylbutanoate <=> 3-Methyl-2-oxobutanoic acid. (R)-2,3-Dihydroxy-3-methylbutanoate <=> 3-Methyl-2-oxobutanoic acid + H2O (R04441, EC 4.2.1.9). Catalysed by dihydroxy-acid dehydratase: ilvD (HUE56_05815).
Step 5: 3-Methyl-2-oxobutanoic acid <=> L-Valine. L-Valine + 2-Oxoglutarate <=> 3-Methyl-2-oxobutanoic acid + L-Glutamate (R01214, EC 2.6.1.42). Catalysed by branched-chain amino acid aminotransferase: HUE56_01750, HUE56_11150.
Step 6: New starting compound: 2-Oxobutanoate <=> (S)-2-Aceto-2-hydroxybutanoate. Pyruvate + 2-Oxobutanoate <=> (S)-2-Aceto-2-hydroxybutanoate + CO2 (R08648, EC 2.2.1.6). Catalysed by acetolactate synthase I/II/III large subunit: HUE56_02040, HUE56_13740, HUE56_25760; acetolactate synthase I/III small subunit: ilvN.
Step 7: (S)-2-Aceto-2-hydroxybutanoate <=> (R)-3-Hydroxy-3-methyl-2-oxopentanoate (R05069, EC 1.1.1.86). Catalysed by ketol-acid reductoisomerase: ilvC.
Step 8: (R)-3-Hydroxy-3-methyl-2-oxopentanoate => (R)-2,3-Dihydroxy-3-methylpentanoate. (R)-2,3-Dihydroxy-3-methylpentanoate + NADP+ <=> (R)-3-Hydroxy-3-methyl-2-oxopentanoate + NADPH + H+ (R05068, EC 1.1.1.86). Catalysed by ketol-acid reductoisomerase: ilvC.
Step 9: (R)-2,3-Dihydroxy-3-methylpentanoate <=> (S)-3-Methyl-2-oxopentanoic acid. (R)-2,3-Dihydroxy-3-methylpentanoate <=> (S)-3-Methyl-2-oxopentanoic acid + H2O (R05070, EC 4.2.1.9). Catalysed by dihydroxy-acid dehydratase: ilvD.
Step 10: (S)-3-Methyl-2-oxopentanoic acid <=> L-Isoleucine. L-Isoleucine + 2-Oxoglutarate <=> (S)-3-Methyl-2-oxopentanoic acid + L-Glutamate (R02199, EC 2.6.1.42). Catalysed by branched-chain amino acid aminotransferase: HUE56_01750, HUE56_11150.

[Histidine biosynthesis, PRPP => histidine (module M00026, complete in this genome)]
Step 1: 5-Phospho-alpha-D-ribose 1-diphosphate <=> 1-(5-Phospho-D-ribosyl)-ATP. 1-(5-Phospho-D-ribosyl)-ATP + Diphosphate <=> ATP + 5-Phospho-alpha-D-ribose 1-diphosphate (R01071, EC 2.4.2.17). Catalysed by ATP phosphoribosyltransferase: HUE56_04930.
Step 2: 1-(5-Phospho-D-ribosyl)-ATP <=> Phosphoribosyl-AMP. 1-(5-Phospho-D-ribosyl)-ATP + H2O <=> Phosphoribosyl-AMP + Diphosphate (R04035, EC 3.6.1.31). Catalysed by phosphoribosyl-ATP pyrophosphohydrolase: HUE56_10490, hisE (HUE56_13805).
Step 3: Phosphoribosyl-AMP <=> 5-(5-Phospho-D-ribosylaminoformimino)-1-(5-phosphoribosyl)-imidazole-4-carboxamide. Phosphoribosyl-AMP + H2O <=> 5-(5-Phospho-D-ribosylaminoformimino)-1-(5-phosphoribosyl)-imidazole-4-carboxamide (R04037, EC 3.5.4.19). Catalysed by phosphoribosyl-AMP cyclohydrolase: hisI (HUE56_16530).
Step 4: 5-(5-Phospho-D-ribosylaminoformimino)-1-(5-phosphoribosyl)-imidazole-4-carboxamide <=> N-(5'-Phospho-D-1'-ribulosylformimino)-5-amino-1-(5''-phospho-D-ribosyl)-4-imidazolecarboxamide (R04640, EC 5.3.1.16). Catalysed by phosphoribosylformimino-5-aminoimidazole carboxamide ribotide isomerase: HUE56_08900, hisA (HUE56_10480).
Step 5: N-(5'-Phospho-D-1'-ribulosylformimino)-5-amino-1-(5''-phospho-D-ribosyl)-4-imidazolecarboxamide <=> D-erythro-1-(Imidazol-4-yl)glycerol 3-phosphate. N-(5'-Phospho-D-1'-ribulosylformimino)-5-amino-1-(5''-phospho-D-ribosyl)-4-imidazolecarboxamide + L-Glutamine <=> D-erythro-1-(Imidazol-4-yl)glycerol 3-phosphate + 1-(5'-Phosphoribosyl)-5-amino-4-imidazolecarboxamide + L-Glutamate (R04558, EC 4.3.2.10). Catalysed by imidazole glycerol-phosphate synthase subunit HisF: hisF (HUE56_10485); imidazole glycerol-phosphate synthase subunit HisH: hisH (HUE56_10470).
Step 6: D-erythro-1-(Imidazol-4-yl)glycerol 3-phosphate <=> 3-(Imidazol-4-yl)-2-oxopropyl phosphate. D-erythro-1-(Imidazol-4-yl)glycerol 3-phosphate <=> 3-(Imidazol-4-yl)-2-oxopropyl phosphate + H2O (R03457, EC 4.2.1.19). Catalysed by imidazoleglycerol-phosphate dehydratase: hisB (HUE56_10465).
Step 7: 3-(Imidazol-4-yl)-2-oxopropyl phosphate <=> L-Histidinol phosphate. L-Histidinol phosphate + 2-Oxoglutarate <=> 3-(Imidazol-4-yl)-2-oxopropyl phosphate + L-Glutamate (R03243, EC 2.6.1.9). Catalysed by histidinol-phosphate aminotransferase: HUE56_16560, HUE56_27555.
Step 8: L-Histidinol phosphate <=> L-Histidinol. L-Histidinol phosphate + H2O <=> L-Histidinol + Orthophosphate (R03013, EC 3.1.3.15). Catalysed by histidinol-phosphatase: hisN (HUE56_21630).
Step 9: L-Histidinol <=> L-Histidinal. L-Histidinol + NAD+ <=> L-Histidinal + NADH + H+ (R03012, EC 1.1.1.23). Catalysed by histidinol dehydrogenase: hisD (HUE56_04935).
Step 10: L-Histidinal <=> L-Histidine. L-Histidinal + H2O + NAD+ <=> L-Histidine + NADH + H+ (R01163, EC 1.1.1.23). Catalysed by histidinol dehydrogenase: hisD.

[Glycolysis (Embden-Meyerhof pathway), glucose => pyruvate (module M00001, complete in this genome)]
Step 1: alpha-D-Glucose <=> alpha-D-Glucose 6-phosphate. ATP + alpha-D-Glucose <=> ADP + alpha-D-Glucose 6-phosphate (R01786, EC 2.7.1.2). Catalysed by glucokinase: HUE56_11660.
Step 2: alpha-D-Glucose 6-phosphate <=> D-Fructose 6-phosphate (R13199, EC 5.3.1.9). Catalysed by glucose-6-phosphate isomerase: pgi (HUE56_20245).
Step 3: D-Fructose 6-phosphate <=> D-Fructose 1,6-bisphosphate. ATP + D-Fructose 6-phosphate <=> ADP + D-Fructose 1,6-bisphosphate (R00756, EC 2.7.1.11). Catalysed by ATP-dependent phosphofructokinase / diphosphate-dependent phosphofructokinase: HUE56_15810.
Step 4: D-Fructose 1,6-bisphosphate <=> Glycerone phosphate + D-Glyceraldehyde 3-phosphate (R01068, EC 4.1.2.13). Catalysed by fructose-bisphosphate aldolase, class I: HUE56_19400.
Step 5: Glycerone phosphate <=> D-Glyceraldehyde 3-phosphate. D-Glyceraldehyde 3-phosphate <=> Glycerone phosphate (R01015, EC 5.3.1.1). Catalysed by triosephosphate isomerase (TIM): HUE56_17680.
Step 6: D-Glyceraldehyde 3-phosphate <=> 3-Phospho-D-glyceroyl phosphate. D-Glyceraldehyde 3-phosphate + Orthophosphate + NAD+ <=> 3-Phospho-D-glyceroyl phosphate + NADH + H+ (R01061, EC 1.2.1.12). Catalysed by glyceraldehyde 3-phosphate dehydrogenase (phosphorylating): gap (HUE56_19375).
Step 7: 3-Phospho-D-glyceroyl phosphate <=> 3-Phospho-D-glycerate. ATP + 3-Phospho-D-glycerate <=> ADP + 3-Phospho-D-glyceroyl phosphate (R01512, EC 2.7.2.3). Catalysed by phosphoglycerate kinase: HUE56_12030.
